AGORA2 Lachnoanaerobaculum saburreum DSM 3986: Vitamin B2 metabolism
Organism: Lachnoanaerobaculum saburreum DSM 3986
5 reactions and 7 genes.
Reactions are grouped by the subsystem they have in other AGORA2 strains.

- 4 Fe2+ + 4 H+ + O2 → 4 Fe3+ + 2 H2O in the cytoplasm. Ferroxidase (EC 1.16.3.1), encoded by HMPREF0381_RS04985.
- ATP + GTP → AMP + Guanosine 3-diphosphate 5-triphosphate + H+ in the cytoplasm. GTP diphosphokinase (EC 2.7.6.5), encoded by HMPREF0381_RS08595 or HMPREF0381_RS10375 or HMPREF0381_RS13505 or HMPREF0381_RS08185.
- H2O + NMN → phosphate + N-Ribosylnicotinamide in the cytoplasm. 5-Nucleotidase (dTMP) (EC 3.1.3.35, 3.1.3.5, 3.1.3.89), encoded by HMPREF0381_RS10245.
- ATP + Riboflavin → ADP + FMN + H+ in the cytoplasm. Riboflavin Kinase (EC 2.7.1.26), encoded by HMPREF0381_RS10195 and HMPREF0381_RS10195.
- ATP + FMN + H+ → FAD + Diphosphate in the cytoplasm. FMN Adenylyltransferase (EC 2.7.7.2), encoded by HMPREF0381_RS10195 and HMPREF0381_RS10195.

Genes: HMPREF0381_RS04985, HMPREF0381_RS10195, HMPREF0381_RS08595, HMPREF0381_RS10375, HMPREF0381_RS13505, HMPREF0381_RS08185, HMPREF0381_RS10245